One subsystem of SRR9221912.asm1 (Gibbons-Lab/2021_microbiome_course_data), a genome-scale metabolic model of an organism or community that the file does not name: 3 reactions and 3 genes.
The model file names no subsystems; reactions are grouped by the subsystem or pathway that their identifiers have in BiGG, VMH, KEGG or MetaCyc, so a group may be only a fragment of its pathway.

1. Acid phosphatase (FMN), EC 3.1.3.102, 3.1.3.2
   FMN C17H19N4O9P + H2O => Phosphate + Riboflavin C17H20N4O6  (cytosol)
   Genes: k141_47_105

2. GTP cyclohydrolase II
   GTP + 3 H2O => 2 5 Diamino 6 hydroxy 4 5 phosphoribosylamino pyrimidine + Formate + 2 H+ + Diphosphate  (cytosol)
   Genes: k141_47_451

3. Diaminohydroxyphosphoribosylaminopyrimidine deaminase
   2 5 Diamino 6 hydroxy 4 5 phosphoribosylamino pyrimidine + H2O + H+ => 5-Amino-6-(5'-phosphoribosylamino)uracil + Ammonium  (cytosol)
   Genes: k141_47_449

Genes: k141_47_105, k141_47_449, k141_47_451

Subsystem: Riboflavin metabolism